AGORA2 Comamonas testosteroni S44: Pyrimidine catabolism
Organism: Comamonas testosteroni S44
13 reactions and 10 genes.

1. Cytosine Deaminase (CSND), EC 3.5.4.1
   cytosine + H2O + H+ → Ammonium + uracil  (cytosol)
   Genes: CTS44_RS19350 or CTS44_RS21790

2. Dihydropyrimidinase (5, 6-Dihydrouracil) (DHPM1), EC 3.5.2.2
   5,6-dihydrouracil + H2O → N-carbamoyl-beta-alaninate + H+  (cytosol)
   Genes: CTS44_RS04105

3. B-Ureidopropionase (UPPN), EC 3.5.1.6
   N-carbamoyl-beta-alaninate + H2O + 2 H+ → beta-alanine + CO2 + Ammonium  (cytosol)
   Genes: CTS44_RS21920

4. Dihydropyrimidinase (Dihydrothymine) (DHPM2), EC 3.5.2.2
   5,6-dihydrothymine + H2O → 3-Ureidoisobutyrate + H+  (cytosol)
   Genes: CTS44_RS04105

5. Beta-Ureidopropionase (D-3-Amino-Isobutanoate Forming) (BUP2)
   3-Ureidoisobutyrate + H2O + 2 H+ → D-3-Amino-isobutanoate + CO2 + Ammonium  (cytosol)
   Genes: CTS44_RS21920

6. DUTP Diphosphatase (DUTPDP), EC 3.6.1.-, 3.6.1.23, 3.6.1.9
   dUTP + H2O → dUMP + H+ + Diphosphate  (cytosol)
   Genes: CTS44_RS08280

7. 5-Nucleotidase (dUMP) (NTD1), EC 3.1.3.5, 3.1.3.89
   dUMP + H2O → Deoxyuridine + phosphate  (cytosol)
   Genes: (CTS44_RS02260 or CTS44_RS06560) or CTS44_RS06835

8. 5-Methylcytosine aminohydrolase (MCSNAH1r), EC 3.5.4.1
   5-Methylcytosine + H2O + H+ → Ammonium + Thymine  (cytosol)
   Genes: CTS44_RS19350 or CTS44_RS21790

9. Thymidine Phosphorylase (TMDPP), EC 2.4.2.2, 2.4.2.4
   phosphate + Thymidine ⇌ 2-Deoxy-D-ribose 1-phosphate + Thymine  (cytosol)
   Genes: CTS44_RS13515 or CTS44_RS05885

10. 5-Nucleotidase (UMP) (NTD2), EC 3.1.3.5
   H2O + UMP → phosphate + Uridine  (cytosol)
   Genes: CTS44_RS02260 or CTS44_RS06560

11. 5-Nucleotidase (dCMP) (NTD3), EC 3.1.3.5, 3.1.3.89
   dCMP + H2O → Deoxycytidine + phosphate  (cytosol)
   Genes: CTS44_RS06560 or CTS44_RS02260

12. 5-Nucleotidase (CMP) (NTD4), EC 3.1.3.5, 3.1.3.91
   CMP + H2O → Cytidine + phosphate  (cytosol)
   Genes: CTS44_RS06560 or CTS44_RS02260

13. 5-Nucleotidase (dTMP) (NTD5), EC 3.1.3.35, 3.1.3.5, 3.1.3.89
   dTMP + H2O → phosphate + Thymidine  (cytosol)
   Genes: CTS44_RS06560 or CTS44_RS02260

Genes: CTS44_RS21920, CTS44_RS19350, CTS44_RS21790, CTS44_RS04105, CTS44_RS08280, CTS44_RS02260, CTS44_RS06560, CTS44_RS06835, CTS44_RS13515, CTS44_RS05885